# Biosynthesis of nucleotide sugars - Bacillus subtilis subsp. natto BEST195
KEGG pathway bso01250
Organism: Bacillus subtilis subsp. natto BEST195 (Prokaryotes > Bacteria > Bacilli > Bacillus)
The steps and any description are KEGG's general ones. This genome's genes are matched to them by orthology.
Class: Pathway map

UDP-MurNAc biosynthesis, Fru-6P => UDP-MurNAc (module M00995, complete in this genome)
Step 1: D-Fructose 6-phosphate => D-Glucosamine 6-phosphate. L-Glutamine + D-Fructose 6-phosphate <=> L-Glutamate + D-Glucosamine 6-phosphate (R00768, EC 2.6.1.16). Catalysed by glutamine---fructose-6-phosphate transaminase (isomerizing): glmS (BSNT_06488).
Step 2: D-Glucosamine 6-phosphate => alpha-D-Glucosamine 1-phosphate. alpha-D-Glucosamine 1-phosphate <=> D-Glucosamine 6-phosphate (R02060, EC 5.4.2.10). Catalysed by phosphoglucosamine mutase: ybbT (BSNT_06487).
Step 3: alpha-D-Glucosamine 1-phosphate => N-Acetyl-alpha-D-glucosamine 1-phosphate. Acetyl-CoA + alpha-D-Glucosamine 1-phosphate <=> CoA + N-Acetyl-alpha-D-glucosamine 1-phosphate (R05332, EC 2.3.1.157). Catalysed by bifunctional UDP-N-acetylglucosamine pyrophosphorylase / glucosamine-1-phosphate N-acetyltransferase: gcaD (BSNT_00087).
Step 4: N-Acetyl-alpha-D-glucosamine 1-phosphate => UDP-N-acetyl-alpha-D-glucosamine. UTP + N-Acetyl-alpha-D-glucosamine 1-phosphate <=> Diphosphate + UDP-N-acetyl-alpha-D-glucosamine (R00416, EC 2.7.7.23). Catalysed by bifunctional UDP-N-acetylglucosamine pyrophosphorylase / glucosamine-1-phosphate N-acetyltransferase: gcaD.
Step 5: UDP-N-acetyl-alpha-D-glucosamine => UDP-N-acetyl-3-(1-carboxyvinyl)-D-glucosamine. Phosphoenolpyruvate + UDP-N-acetyl-alpha-D-glucosamine <=> UDP-N-acetyl-3-(1-carboxyvinyl)-D-glucosamine + Orthophosphate (R00660, EC 2.5.1.7). Catalysed by UDP-N-acetylglucosamine 1-carboxyvinyltransferase: murAA (BSNT_10329), murAB (BSNT_10365).
Step 6: UDP-N-acetyl-3-(1-carboxyvinyl)-D-glucosamine => UDP-N-acetylmuramate. UDP-N-acetylmuramate + NAD+ <=> UDP-N-acetyl-3-(1-carboxyvinyl)-D-glucosamine + NADH + H+ (R03191, EC 1.3.1.98). Catalysed by UDP-N-acetylmuramate dehydrogenase: murB (BSNT_08034). Alternatively: UDP-N-acetylmuramate + NADP+ <=> UDP-N-acetyl-3-(1-carboxyvinyl)-D-glucosamine + NADPH + H+ (R03192, EC 1.3.1.98). Catalysed by UDP-N-acetylmuramate dehydrogenase: murB.

dTDP-L-Rha biosynthesis, Glc-1P => dTDP-L-Rha (module M00793, complete in this genome)
Step 1: D-Glucose 1-phosphate => dTDP-glucose. dTTP + D-Glucose 1-phosphate <=> Diphosphate + dTDP-glucose (R02328, EC 2.7.7.24). Catalysed by glucose-1-phosphate thymidylyltransferase: spsI (BSNT_10444).
Step 2: dTDP-glucose => dTDP-4-oxo-6-deoxy-D-glucose. dTDP-glucose <=> dTDP-4-oxo-6-deoxy-D-glucose + H2O (R06513, EC 4.2.1.46). Catalysed by dTDP-glucose 4,6-dehydratase: spsJ (BSNT_10443).
Step 3: dTDP-4-oxo-6-deoxy-D-glucose <=> dTDP-4-dehydro-beta-L-rhamnose (R06514, EC 5.1.3.13). Catalysed by dTDP-4-dehydrorhamnose 3,5-epimerase: spsL (BSNT_10441).
Step 4: dTDP-4-dehydro-beta-L-rhamnose => dTDP-L-rhamnose. dTDP-L-rhamnose + NADP+ <=> dTDP-4-dehydro-beta-L-rhamnose + NADPH + H+ (R02777, EC 1.1.1.133). Catalysed by dTDP-4-dehydrorhamnose reductase: spsK (BSNT_10442).

UDP-Glc biosynthesis, Glc => UDP-Glc (module M00549, complete in this genome)
Step 1: alpha-D-Glucose => alpha-D-Glucose 6-phosphate. ATP + alpha-D-Glucose <=> ADP + alpha-D-Glucose 6-phosphate (R01786, EC 2.7.1.2). Catalysed by glucokinase: glcK (BSNT_08927).
Step 2: alpha-D-Glucose 6-phosphate => D-Glucose 1-phosphate. D-Glucose 1-phosphate <=> alpha-D-Glucose 6-phosphate (R00959, EC 5.4.2.2). Catalysed by phosphoglucomutase: yhxB (BSNT_07363).
Step 3: D-Glucose 1-phosphate => UDP-glucose. UTP + D-Glucose 1-phosphate <=> Diphosphate + UDP-glucose (R00289, EC 2.7.7.9). Catalysed by UTP--glucose-1-phosphate uridylyltransferase: yngB (BSNT_08405), ytdA (BSNT_09508), gtaB (BSNT_10208).

UDP-Gal biosynthesis, Gal => UDP-Gal (module M00554, complete in this genome)
Step 1: alpha-D-Galactose => alpha-D-Galactose 1-phosphate. ATP + alpha-D-Galactose <=> ADP + alpha-D-Galactose 1-phosphate (R01092, EC 2.7.1.6). Catalysed by galactokinase: galK (BSNT_10479).
Step 2: alpha-D-Galactose 1-phosphate => UDP-alpha-D-galactose. UDP-glucose + alpha-D-Galactose 1-phosphate <=> D-Glucose 1-phosphate + UDP-alpha-D-galactose (R00955, EC 2.7.7.12). Catalysed by UDPglucose--hexose-1-phosphate uridylyltransferase: galT (BSNT_10478).

Further reactions
* D-Glucose 1-phosphate => CDP-glucose. CTP + D-Glucose 1-phosphate <=> Diphosphate + CDP-glucose (R00956, EC 2.7.7.33). Catalysed by glucose-1-phosphate cytidylyltransferase: yfnH (BSNT_07114).
* D-Fructose 6-phosphate <=> D-Mannose 6-phosphate. D-Mannose 6-phosphate <=> D-Fructose 6-phosphate (R00772, EC 5.3.1.8). Catalysed by mannose-6-phosphate isomerase: manA (BSNT_07668), pmi (BSNT_10222).
* UDP-glucose => UDP-glucuronate. UDP-glucose + H2O + 2 NAD+ <=> UDP-glucuronate + 2 NADH + 2 H+ (R00286, EC 1.1.1.22). Catalysed by UDPglucose 6-dehydrogenase: ytcA (BSNT_09509), tuaD (BSNT_10192), ywqF (BSNT_10270).
* UDP-N-acetyl-alpha-D-glucosamine <=> UDP-N-acetyl-D-mannosamine (R00420, EC 5.1.3.14). Catalysed by UDP-N-acetylglucosamine 2-epimerase (non-hydrolysing): BSNT_10206.
* UDP-glucose <=> UDP-alpha-D-galactose (R00291, EC 5.1.3.2). Catalysed by UDP-glucose 4-epimerase: galE (BSNT_10555).
* D-Glucose 1-phosphate => ADP-glucose. ATP + D-Glucose 1-phosphate <=> Diphosphate + ADP-glucose (R00948, EC 2.7.7.27). Catalysed by glucose-1-phosphate adenylyltransferase: glgD (BSNT_09519), glgC (BSNT_09520).
* alpha-D-Glucose 6-phosphate <=> D-Fructose 6-phosphate (R13199, EC 5.3.1.9). Catalysed by glucose-6-phosphate isomerase: pgi (BSNT_09596).
* D-Fructose => D-Fructose 6-phosphate. ATP + D-Fructose <=> ADP + D-Fructose 6-phosphate (R00760, EC 2.7.1.4). Catalysed by fructokinase: ydhR (BSNT_06951), ydjE (BSNT_06983).

Modules complete in this genome
* UDP-Glc biosynthesis, Glc => UDP-Glc (M00549)
* UDP-Gal biosynthesis, Gal => UDP-Gal (M00554)
* dTDP-L-Rha biosynthesis, Glc-1P => dTDP-L-Rha (M00793)
* UDP-GlcNAc biosynthesis, prokaryotes, Fru-6P => UDP-GlcNAc (M00909)
* UDP-MurNAc biosynthesis, Fru-6P => UDP-MurNAc (M00995)
